One subsystem of SGB_021 (petemeng/metagenomics-best-practices), a genome-scale metabolic model of an organism or community that the file does not name: 10 reactions and 9 genes.

- Pyruvate + NAD + CoA → CO2 + NADH + Acetyl-CoA in the cytosol. pyruvate:NAD+ 2-oxidoreductase (CoA-acetylating) (EC 1.2.1.104), encoded by SGB_021__k141_35556_7.
- NAD + Glycine + Tetrahydrofolate → CO2 + NH3 + NADH + 5-10-Methylenetetrahydrofolate in the cytosol. glycine synthase (EC 1.4.4.2), encoded by SGB_021__k141_39540_2.
- NAD + Dihydrolipoamide ⇌ H+ + NADH + Lipoamide in the cytosol. Dihydrolipoamide:NAD+ oxidoreductase (EC 1.8.1.4), encoded by SGB_021__k141_10811_36 or SGB_021__k141_29315_4 or SGB_021__k141_51188_11.
- H+ + NAD + CoA + 2-Oxoadipate → CO2 + NADH + Glutaryl-CoA in the cytosol. 2-oxoadipate dehydrogenase complex (EC 1.2.4.2), encoded by SGB_021__k141_10811_36 or SGB_021__k141_2835_11 or SGB_021__k141_29315_4 or SGB_021__k141_42463_4 or SGB_021__k141_46829_6 or SGB_021__k141_51188_11.
- H2O + 5-10-Methenyltetrahydrofolate ⇌ H+ + 5-Formyltetrahydrofolate in the cytosol. S-Aminomethyldihydrolipoylprotein:(6S)-tetrahydrofolate aminomethyltransferase (ammonia-forming) (EC 2.1.2.10), encoded by SGB_021__k141_39540_4.
- NAD + 2-Oxoglutarate + CoA → CO2 + NADH + Succinyl-CoA in the cytosol. 2-Oxoglutarate dehydrogenase complex (EC 1.2.4.2), encoded by SGB_021__k141_10811_36 or SGB_021__k141_2835_11 or SGB_021__k141_29315_4 or SGB_021__k141_42463_4 or SGB_021__k141_46829_6 or SGB_021__k141_51188_11.
- NAD + Dihydrolipoamide-E ⇌ H+ + NADH + Enzyme N6-(lipoyl)lysine in the cytosol. enzyme N6-(dihydrolipoyl)lysine:NAD+ oxidoreductase (EC 1.8.1.4), encoded by SGB_021__k141_10811_36 or SGB_021__k141_29315_4 or SGB_021__k141_51188_11.
- H+ + Glycine + Lipoylprotein ⇌ CO2 + S-Aminomethyldihydrolipoylprotein in the cytosol. glycine:lipoylprotein oxidoreductase (decarboxylating and acceptor-aminomethylating) (EC 1.4.4.2), encoded by SGB_021__k141_39540_2.
- Tetrahydrofolate + S-Aminomethyldihydrolipoylprotein → NH3 + 5-10-Methylenetetrahydrofolate + Dihydrolipolprotein in the cytosol. S-aminomethyldihydrolipoylprotein:(6S)-tetrahydrofolate aminomethyltransferase (ammonia-forming) (EC 2.1.2.10), encoded by SGB_021__k141_39540_4.
- NAD + Dihydrolipolprotein ⇌ H+ + NADH + Lipoylprotein in the cytosol. dihydrolipoylprotein:NAD+ oxidoreductase (EC 1.8.1.4), encoded by SGB_021__k141_10811_36 or SGB_021__k141_29315_4 or SGB_021__k141_51188_11.

Genes: SGB_021__k141_35556_7, SGB_021__k141_39540_2, SGB_021__k141_10811_36, SGB_021__k141_29315_4, SGB_021__k141_51188_11, SGB_021__k141_2835_11, SGB_021__k141_42463_4, SGB_021__k141_46829_6, SGB_021__k141_39540_4

Subsystem: glycine cleavage